Cardiolipin Biosynthesis CL(i-13:0/a-25:0/i-19:0/i-15:0)[rac] (SMP0427956)

Organism: Mus musculus
Category: Metabolite Pathway / Metabolic

Reactions among these elements:
1. Dihydroxyacetone phosphate + NADH => Glycerol 3-phosphate + NAD; catalysed by Glycerol-3-phosphate dehydrogenase [NAD(+)], cytoplasmic (Gpd1)
2. Isotridecanoyl-CoA + Glycerol 3-phosphate => Coenzyme A + LysoPA(i-13:0/0:0); catalysed by Glycerol-3-phosphate acyltransferase
3. LysoPA(i-13:0/0:0) + Anteisopentacosanoyl-CoA => PA(i-13:0/a-25:0) + Coenzyme A; catalysed by 1-Acyl-sn-glycerol-3-phosphate acyltransferase epsilon
4. Cytidine triphosphate + PA(i-13:0/a-25:0) => Pyrophosphate + CDP-DG(i-13:0/a-25:0); catalysed by Phosphatidate cytidylyltransferase 2
5. CDP-DG(i-13:0/a-25:0) + Glycerol 3-phosphate => PGP(i-13:0/a-25:0) + Cytidine monophosphate; catalysed by CDP-diacylglycerol--glycerol-3-phosphate 3-phosphatidyltransferase, mitochondrial

Proteins:
Glycerol-3-phosphate dehydrogenase [NAD(+)], cytoplasmic (Gpd1, P13707); Glycerol-3-phosphate dehydrogenase [NAD(+)], cytoplasmic (Gpd1, Q5DTS5); 1-Acyl-sn-glycerol-3-phosphate acyltransferase epsilon (Agpat5, Q9D1E8); 1-acyl-sn-glycerol-3-phosphate acyltransferase epsilon (Agpat5, Q8CGN6); Phosphatidate cytidylyltransferase 2 (Cds2, Q99L43); Phosphatidate cytidylyltransferase 2 (Cds2, Q6NSU1); CDP-diacylglycerol--glycerol-3-phosphate 3-phosphatidyltransferase, mitochondrial (Pgs1, Q8BHF7); CDP-diacylglycerol--glycerol-3-phosphate 3-phosphatidyltransferase, mitochondrial (Pgs1, Q8R4R7); Phosphatidylglycerophosphatase and protein-tyrosine phosphatase 1 (Ptpmt1, Q66GT5); Phosphatidylglycerophosphatase and protein-tyrosine phosphatase 1 (Ptpmt1, Q9D622); Glycerol-3-phosphate acyltransferase; Cardiolipin synthase

Genes in the diagram:
Gpam, Crls1

Metabolites:
Anteisopentacosanoyl-CoA; CDP-DG(i-13:0/a-25:0); CDP-DG(i-19:0/i-15:0); Coenzyme A; Cytidine monophosphate; Cytidine triphosphate; Dihydroxyacetone phosphate; Glycerol 3-phosphate; Hydrogen Ion; Isotridecanoyl-CoA; LysoPA(i-13:0/0:0); NAD; NADH; PA(i-13:0/a-25:0); PG(16:0/16:0); PGP(i-13:0/a-25:0); Phosphate; Pyrophosphate; Water

Description:
Cardiolipin (CL) is an important component of the inner mitochondrial membrane where it constitutes about 20% of the total lipid composition. It is essential for the optimal function of numerous enzymes that are involved in mitochondrial energy metabolism (Wikipedia). Cardiolipin biosynthesis occurs mainly in the mitochondria, but there also exists an alternative synthesis route for CDP-diacylglycerol that takes place in the endoplasmic reticulum. This second route may supplement this pathway. All membrane-localized enzymes are coloured dark green in the image. First, dihydroxyacetone phosphate (or glycerone phosphate) from glycolysis is used by the cytosolic enzyme glycerol-3-phosphate dehydrogenase [NAD(+)] to synthesize sn-glycerol 3-phosphate. Second, the mitochondrial outer membrane enzyme glycerol-3-phosphate acyltransferase esterifies an acyl-group to the sn-1 position of sn-glycerol 3-phosphate to form 1-acyl-sn-glycerol 3-phosphate (lysophosphatidic acid or LPA). Third, the enzyme 1-acyl-sn-glycerol-3-phosphate acyltransferase converts LPA into phosphatidic acid (PA or 1,2-diacyl-sn-glycerol 3-phosphate) by esterifying an acyl-group to the sn-2 position of the glycerol backbone. PA is then transferred to the inner mitochondrial membrane to continue cardiolipin synthesis. Fourth, magnesium-dependent phosphatidate cytidylyltransferase catalyzes the conversion of PA into CDP-diacylglycerol. Fifth, CDP-diacylglycerol--glycerol-3-phosphate 3-phosphatidyltransferase synthesizes phosphatidylglycerophosphate (PGP). Sixth, phosphatidylglycerophosphatase and protein-tyrosine phosphatase dephosphorylates PGP to form phosphatidylglycerol (PG). Last, cardiolipin synthase catalyzes the synthesis of cardiolipin by transferring a phosphatidyl group from a second CDP-diacylglycerol to PG. It requires a divalent metal cation cofactor.

References:
PMID 3027100, PMID 3755721, PMID 3015943, PMID 1721057, PMID 16682971, PMID 16141072